2_Group2_ENRICHMENT (AuReMe/MeneVal): photorespiration
Organism: an organism or community that the file does not name
4 reactions and 8 genes.
The model file names no subsystems; reactions are grouped by the subsystem or pathway that their identifiers have in BiGG, VMH, KEGG or MetaCyc, so a group may be only a fragment of its pathway.

- D-glycerate + ATP -> ADP + H+ + 3-phospho-D-glycerate in the cytosol. Glycerate kinase 2, encoded by (c3879) or (c0628).
- D-glycerate + NAD+ <-> H+ + hydroxypyruvate + NADH in the cytosol. D-Glycerate:NADP+ 2-oxidoreductase, encoded by c3405.
- 2-phosphoglycolate + H2O -> phosphate + glycolate in the cytosol. Phosphoglycolate phosphatase, encoded by (c4155) or (c2126) or (c3247).
- dioxygen + glycolate -> hydrogen peroxide + glyoxylate in the cytosol. (S)-2-Hydroxy-acid:oxygen 2-oxidoreductase, encoded by (c3709) or (c0422).